Pathway: Metabolic pathways - Paenarthrobacter nicotinovorans (part 1 of 5)
KEGG pathway pnv01100
Organism: Paenarthrobacter nicotinovorans (Prokaryotes > Bacteria > Actinomycetota > Paenarthrobacter)
The steps and any description are KEGG's general ones. This genome's genes are matched to them by orthology.
Only part of this genome's gene assignments is listed here.
Class: Pathway map

Valine/isoleucine biosynthesis, pyruvate => valine / 2-oxobutanoate => isoleucine (module M00019, complete in this genome):
1. Pyruvate <=> (S)-2-Acetolactate. (S)-2-Acetolactate + CO2 <=> 2 Pyruvate (R00226, EC 2.2.1.6). Catalysed by acetolactate synthase I/II/III large subunit: JMY29_17200; acetolactate synthase I/III small subunit: ilvN (JMY29_11950).
2. (S)-2-Acetolactate <=> 3-Hydroxy-3-methyl-2-oxobutanoic acid (R05071, EC 1.1.1.86). Catalysed by ketol-acid reductoisomerase: ilvC (JMY29_11945).
3. 3-Hydroxy-3-methyl-2-oxobutanoic acid => (R)-2,3-Dihydroxy-3-methylbutanoate. (R)-2,3-Dihydroxy-3-methylbutanoate + NADP+ <=> 3-Hydroxy-3-methyl-2-oxobutanoic acid + NADPH + H+ (R04440, EC 1.1.1.86). Catalysed by ketol-acid reductoisomerase: ilvC.
  Alternative to steps 2-3: (S)-2-Acetolactate => (R)-2,3-Dihydroxy-3-methylbutanoate. (R)-2,3-Dihydroxy-3-methylbutanoate + NADP+ <=> (S)-2-Acetolactate + NADPH + H+ (R04439, EC 1.1.1.86). Catalysed by ketol-acid reductoisomerase: ilvC.
4. (R)-2,3-Dihydroxy-3-methylbutanoate <=> 3-Methyl-2-oxobutanoic acid. (R)-2,3-Dihydroxy-3-methylbutanoate <=> 3-Methyl-2-oxobutanoic acid + H2O (R04441, EC 4.2.1.9). Catalysed by dihydroxy-acid dehydratase: ilvD (JMY29_01665), ilvD (JMY29_11960).
5. 3-Methyl-2-oxobutanoic acid <=> L-Valine. Reaction R01214.
6. New starting compound: 2-Oxobutanoate <=> (S)-2-Aceto-2-hydroxybutanoate. Pyruvate + 2-Oxobutanoate <=> (S)-2-Aceto-2-hydroxybutanoate + CO2 (R08648, EC 2.2.1.6). Catalysed by acetolactate synthase I/II/III large subunit: JMY29_17200; acetolactate synthase I/III small subunit: ilvN.
7. (S)-2-Aceto-2-hydroxybutanoate <=> (R)-3-Hydroxy-3-methyl-2-oxopentanoate (R05069, EC 1.1.1.86). Catalysed by ketol-acid reductoisomerase: ilvC.
8. (R)-3-Hydroxy-3-methyl-2-oxopentanoate => (R)-2,3-Dihydroxy-3-methylpentanoate. (R)-2,3-Dihydroxy-3-methylpentanoate + NADP+ <=> (R)-3-Hydroxy-3-methyl-2-oxopentanoate + NADPH + H+ (R05068, EC 1.1.1.86). Catalysed by ketol-acid reductoisomerase: ilvC.
9. (R)-2,3-Dihydroxy-3-methylpentanoate <=> (S)-3-Methyl-2-oxopentanoic acid. (R)-2,3-Dihydroxy-3-methylpentanoate <=> (S)-3-Methyl-2-oxopentanoic acid + H2O (R05070, EC 4.2.1.9). Catalysed by dihydroxy-acid dehydratase: ilvD.
10. (S)-3-Methyl-2-oxopentanoic acid <=> L-Isoleucine. Reaction R02199.

De novo purine biosynthesis, PRPP + glutamine => IMP (module M00048, complete in this genome):
1. 5-Phospho-alpha-D-ribose 1-diphosphate + L-Glutamine <=> 5-Phosphoribosylamine. 5-Phosphoribosylamine + Diphosphate + L-Glutamate <=> L-Glutamine + 5-Phospho-alpha-D-ribose 1-diphosphate + H2O (R01072, EC 2.4.2.14). Catalysed by amidophosphoribosyltransferase: purF (JMY29_16910).
2. 5-Phosphoribosylamine <=> 5'-Phosphoribosylglycinamide. ATP + 5-Phosphoribosylamine + Glycine <=> ADP + Orthophosphate + 5'-Phosphoribosylglycinamide (R04144, EC 6.3.4.13). Catalysed by phosphoribosylamine---glycine ligase: purD (JMY29_16175).
3. 5'-Phosphoribosylglycinamide <=> 5'-Phosphoribosyl-N-formylglycinamide. 10-Formyltetrahydrofolate + 5'-Phosphoribosylglycinamide <=> Tetrahydrofolate + 5'-Phosphoribosyl-N-formylglycinamide (R04325, EC 2.1.2.2). Catalysed by phosphoribosylglycinamide formyltransferase 1: purN (JMY29_05645).
4. 5'-Phosphoribosyl-N-formylglycinamide <=> 2-(Formamido)-N1-(5'-phosphoribosyl)acetamidine. ATP + 5'-Phosphoribosyl-N-formylglycinamide + L-Glutamine + H2O <=> ADP + Orthophosphate + 2-(Formamido)-N1-(5'-phosphoribosyl)acetamidine + L-Glutamate (R04463, EC 6.3.5.3). Catalysed by phosphoribosylformylglycinamidine synthase subunit PurS: purS (JMY29_02805); phosphoribosylformylglycinamidine synthase subunit PurQ / glutaminase: purQ (JMY29_02800); phosphoribosylformylglycinamidine synthase subunit PurL: purL (JMY29_02795).
5. 2-(Formamido)-N1-(5'-phosphoribosyl)acetamidine <=> Aminoimidazole ribotide. ATP + 2-(Formamido)-N1-(5'-phosphoribosyl)acetamidine <=> ADP + Orthophosphate + Aminoimidazole ribotide (R04208, EC 6.3.3.1). Catalysed by phosphoribosylformylglycinamidine cyclo-ligase: purM (JMY29_16915).
6. Aminoimidazole ribotide <=> 5-Carboxyamino-1-(5-phospho-D-ribosyl)imidazole. Reaction R07404.
7. 5-Carboxyamino-1-(5-phospho-D-ribosyl)imidazole <=> 1-(5-Phospho-D-ribosyl)-5-amino-4-imidazolecarboxylate (R07405, EC 5.4.99.18). Catalysed by 5-(carboxyamino)imidazole ribonucleotide mutase: purE (JMY29_06215).
8. 1-(5-Phospho-D-ribosyl)-5-amino-4-imidazolecarboxylate <=> 1-(5'-Phosphoribosyl)-5-amino-4-(N-succinocarboxamide)-imidazole. Reaction R04591.
9. 1-(5'-Phosphoribosyl)-5-amino-4-(N-succinocarboxamide)-imidazole <=> 1-(5'-Phosphoribosyl)-5-amino-4-imidazolecarboxamide. 1-(5'-Phosphoribosyl)-5-amino-4-(N-succinocarboxamide)-imidazole <=> Fumarate + 1-(5'-Phosphoribosyl)-5-amino-4-imidazolecarboxamide (R04559, EC 4.3.2.2). Catalysed by adenylosuccinate lyase: purB (JMY29_18840).
10. 1-(5'-Phosphoribosyl)-5-amino-4-imidazolecarboxamide <=> 1-(5'-Phosphoribosyl)-5-formamido-4-imidazolecarboxamide. 10-Formyltetrahydrofolate + 1-(5'-Phosphoribosyl)-5-amino-4-imidazolecarboxamide <=> Tetrahydrofolate + 1-(5'-Phosphoribosyl)-5-formamido-4-imidazolecarboxamide (R04560, EC 2.1.2.3). Catalysed by phosphoribosylaminoimidazolecarboxamide formyltransferase / IMP cyclohydrolase: purH (JMY29_05670).
11. 1-(5'-Phosphoribosyl)-5-formamido-4-imidazolecarboxamide <=> IMP. IMP + H2O <=> 1-(5'-Phosphoribosyl)-5-formamido-4-imidazolecarboxamide (R01127, EC 3.5.4.10). Catalysed by phosphoribosylaminoimidazolecarboxamide formyltransferase / IMP cyclohydrolase: purH.

Lysine biosynthesis, succinyl-DAP pathway, aspartate => lysine (module M00016, complete in this genome):
1. L-Aspartate <=> 4-Phospho-L-aspartate. Reaction R00480.
2. 4-Phospho-L-aspartate <=> L-Aspartate 4-semialdehyde. L-Aspartate 4-semialdehyde + Orthophosphate + NADP+ <=> 4-Phospho-L-aspartate + NADPH + H+ (R02291, EC 1.2.1.11). Catalysed by aspartate-semialdehyde dehydrogenase: asd (JMY29_14430).
3. L-Aspartate 4-semialdehyde <=> (2S,4S)-4-Hydroxy-2,3,4,5-tetrahydrodipicolinate. L-Aspartate 4-semialdehyde + Pyruvate <=> (2S,4S)-4-Hydroxy-2,3,4,5-tetrahydrodipicolinate + H2O (R10147, EC 4.3.3.7). Catalysed by 4-hydroxy-tetrahydrodipicolinate synthase: dapA (JMY29_07515).
4. (2S,4S)-4-Hydroxy-2,3,4,5-tetrahydrodipicolinate <=> 2,3,4,5-Tetrahydrodipicolinate. 2,3,4,5-Tetrahydrodipicolinate + NAD+ + H2O <=> (2S,4S)-4-Hydroxy-2,3,4,5-tetrahydrodipicolinate + NADH + H+ (R04198, EC 1.17.1.8). Catalysed by 4-hydroxy-tetrahydrodipicolinate reductase: dapB (JMY29_07495). Alternatively: 2,3,4,5-Tetrahydrodipicolinate + NADP+ + H2O <=> (2S,4S)-4-Hydroxy-2,3,4,5-tetrahydrodipicolinate + NADPH + H+ (R04199, EC 1.17.1.8). Catalysed by 4-hydroxy-tetrahydrodipicolinate reductase: dapB.
5. 2,3,4,5-Tetrahydrodipicolinate <=> N-Succinyl-2-L-amino-6-oxoheptanedioate. Succinyl-CoA + 2,3,4,5-Tetrahydrodipicolinate + H2O <=> CoA + N-Succinyl-2-L-amino-6-oxoheptanedioate (R04365, EC 2.3.1.117). Catalysed by 2,3,4,5-tetrahydropyridine-2,6-dicarboxylate N-succinyltransferase: dapD (JMY29_13430).
6. N-Succinyl-2-L-amino-6-oxoheptanedioate <=> N-Succinyl-LL-2,6-diaminoheptanedioate. N-Succinyl-LL-2,6-diaminoheptanedioate + 2-Oxoglutarate <=> N-Succinyl-2-L-amino-6-oxoheptanedioate + L-Glutamate (R04475, EC 2.6.1.17). Catalysed by acetylornithine/N-succinyldiaminopimelate aminotransferase: JMY29_07760.
7. N-Succinyl-LL-2,6-diaminoheptanedioate <=> LL-2,6-Diaminoheptanedioate. N-Succinyl-LL-2,6-diaminoheptanedioate + H2O <=> Succinate + LL-2,6-Diaminoheptanedioate (R02734, EC 3.5.1.18). Catalysed by succinyl-diaminopimelate desuccinylase: dapE (JMY29_13425).
8. LL-2,6-Diaminoheptanedioate <=> meso-2,6-Diaminoheptanedioate (R02735, EC 5.1.1.7). Catalysed by diaminopimelate epimerase: dapF (JMY29_07575).
9. meso-2,6-Diaminoheptanedioate <=> L-Lysine. meso-2,6-Diaminoheptanedioate <=> L-Lysine + CO2 (R00451, EC 4.1.1.20). Catalysed by diaminopimelate decarboxylase: lysA (JMY29_12480).

Histidine biosynthesis, PRPP => histidine (module M00026, complete in this genome):
1. 5-Phospho-alpha-D-ribose 1-diphosphate <=> 1-(5-Phospho-D-ribosyl)-ATP. 1-(5-Phospho-D-ribosyl)-ATP + Diphosphate <=> ATP + 5-Phospho-alpha-D-ribose 1-diphosphate (R01071, EC 2.4.2.17). Catalysed by ATP phosphoribosyltransferase: hisG (JMY29_08695).
2. 1-(5-Phospho-D-ribosyl)-ATP <=> Phosphoribosyl-AMP. Reaction R04035.
3. Phosphoribosyl-AMP <=> 5-(5-Phospho-D-ribosylaminoformimino)-1-(5-phosphoribosyl)-imidazole-4-carboxamide. Phosphoribosyl-AMP + H2O <=> 5-(5-Phospho-D-ribosylaminoformimino)-1-(5-phosphoribosyl)-imidazole-4-carboxamide (R04037, EC 3.5.4.19). Catalysed by phosphoribosyl-AMP cyclohydrolase: hisI (JMY29_08710).
4. 5-(5-Phospho-D-ribosylaminoformimino)-1-(5-phosphoribosyl)-imidazole-4-carboxamide <=> N-(5'-Phospho-D-1'-ribulosylformimino)-5-amino-1-(5''-phospho-D-ribosyl)-4-imidazolecarboxamide (R04640, EC 5.3.1.16). Catalysed by phosphoribosyl isomerase A: priA (JMY29_07625).
5. N-(5'-Phospho-D-1'-ribulosylformimino)-5-amino-1-(5''-phospho-D-ribosyl)-4-imidazolecarboxamide <=> D-erythro-1-(Imidazol-4-yl)glycerol 3-phosphate. N-(5'-Phospho-D-1'-ribulosylformimino)-5-amino-1-(5''-phospho-D-ribosyl)-4-imidazolecarboxamide + L-Glutamine <=> D-erythro-1-(Imidazol-4-yl)glycerol 3-phosphate + 1-(5'-Phosphoribosyl)-5-amino-4-imidazolecarboxamide + L-Glutamate (R04558, EC 4.3.2.10). Catalysed by imidazole glycerol-phosphate synthase subunit HisF: hisF (JMY29_08700); imidazole glycerol-phosphate synthase subunit HisH: hisH (JMY29_07615).
6. D-erythro-1-(Imidazol-4-yl)glycerol 3-phosphate <=> 3-(Imidazol-4-yl)-2-oxopropyl phosphate. D-erythro-1-(Imidazol-4-yl)glycerol 3-phosphate <=> 3-(Imidazol-4-yl)-2-oxopropyl phosphate + H2O (R03457, EC 4.2.1.19). Catalysed by imidazoleglycerol-phosphate dehydratase: hisB (JMY29_07610).
7. 3-(Imidazol-4-yl)-2-oxopropyl phosphate <=> L-Histidinol phosphate. Reaction R03243.
8. L-Histidinol phosphate <=> L-Histidinol. L-Histidinol phosphate + H2O <=> L-Histidinol + Orthophosphate (R03013, EC 3.1.3.15). Catalysed by histidinol-phosphatase: hisN (JMY29_12645).
9. L-Histidinol <=> L-Histidinal. L-Histidinol + NAD+ <=> L-Histidinal + NADH + H+ (R03012, EC 1.1.1.23). Catalysed by histidinol dehydrogenase: hisD (JMY29_08200).
10. L-Histidinal <=> L-Histidine. L-Histidinal + H2O + NAD+ <=> L-Histidine + NADH + H+ (R01163, EC 1.1.1.23). Catalysed by histidinol dehydrogenase: hisD.

Deoxyribonucleotide biosynthesis, ADP/GDP/CDP/UDP => dATP/dGTP/dCTP/dUTP (module M00053, complete in this genome):
1. ADP <=> dADP. dADP + Thioredoxin disulfide + H2O <=> Thioredoxin + ADP (R02017, EC 1.17.4.1). Catalysed by ribonucleoside-diphosphate reductase alpha chain: nrdE (JMY29_11095); ribonucleoside-diphosphate reductase beta chain: nrdF (JMY29_11090).
2. dADP <=> dATP. ATP + dADP <=> ADP + dATP (R01137, EC 2.7.4.6). Catalysed by nucleoside-diphosphate kinase: ndk (JMY29_11260).
3. New starting compound: GDP <=> dGDP. dGDP + Thioredoxin disulfide + H2O <=> GDP + Thioredoxin (R02019, EC 1.17.4.1). Catalysed by ribonucleoside-diphosphate reductase alpha chain: nrdE; ribonucleoside-diphosphate reductase beta chain: nrdF.
4. dGDP <=> dGTP. ATP + dGDP <=> ADP + dGTP (R01857, EC 2.7.4.6). Catalysed by nucleoside-diphosphate kinase: ndk.
5. New starting compound: CDP <=> dCDP. dCDP + Thioredoxin disulfide + H2O <=> Thioredoxin + CDP (R02024, EC 1.17.4.1). Catalysed by ribonucleoside-diphosphate reductase alpha chain: nrdE; ribonucleoside-diphosphate reductase beta chain: nrdF.
6. dCDP <=> dCTP. ATP + dCDP <=> ADP + dCTP (R02326, EC 2.7.4.6). Catalysed by nucleoside-diphosphate kinase: ndk.
7. New starting compound: UDP <=> dUDP. dUDP + Thioredoxin disulfide + H2O <=> Thioredoxin + UDP (R02018, EC 1.17.4.1). Catalysed by ribonucleoside-diphosphate reductase alpha chain: nrdE; ribonucleoside-diphosphate reductase beta chain: nrdF.
8. dUDP <=> dUTP. ATP + dUDP <=> ADP + dUTP (R02331, EC 2.7.4.6). Catalysed by nucleoside-diphosphate kinase: ndk.

C5 isoprenoid biosynthesis, non-mevalonate pathway (module M00096, complete in this genome):
1. D-Glyceraldehyde 3-phosphate + Pyruvate <=> 1-Deoxy-D-xylulose 5-phosphate. Pyruvate + D-Glyceraldehyde 3-phosphate <=> 1-Deoxy-D-xylulose 5-phosphate + CO2 (R05636, EC 2.2.1.7). Catalysed by 1-deoxy-D-xylulose-5-phosphate synthase: dxs (JMY29_08490).
2. 1-Deoxy-D-xylulose 5-phosphate <=> 2-C-Methyl-D-erythritol 4-phosphate. 2-C-Methyl-D-erythritol 4-phosphate + NADP+ <=> 1-Deoxy-D-xylulose 5-phosphate + NADPH + H+ (R05688, EC 1.1.1.267). Catalysed by 1-deoxy-D-xylulose-5-phosphate reductoisomerase: dxr (JMY29_07300).
3. 2-C-Methyl-D-erythritol 4-phosphate <=> 4-(Cytidine 5'-diphospho)-2-C-methyl-D-erythritol. 2-C-Methyl-D-erythritol 4-phosphate + CTP <=> 4-(Cytidine 5'-diphospho)-2-C-methyl-D-erythritol + Diphosphate (R05633, EC 2.7.7.60). Catalysed by 2-C-methyl-D-erythritol 4-phosphate cytidylyltransferase: ispD (JMY29_03975).
4. 4-(Cytidine 5'-diphospho)-2-C-methyl-D-erythritol <=> 2-Phospho-4-(cytidine 5'-diphospho)-2-C-methyl-D-erythritol. Reaction R05634.
5. 2-Phospho-4-(cytidine 5'-diphospho)-2-C-methyl-D-erythritol <=> 2-C-Methyl-D-erythritol 2,4-cyclodiphosphate. 2-Phospho-4-(cytidine 5'-diphospho)-2-C-methyl-D-erythritol <=> 2-C-Methyl-D-erythritol 2,4-cyclodiphosphate + CMP (R05637, EC 4.6.1.12). Catalysed by 2-C-methyl-D-erythritol 2,4-cyclodiphosphate synthase: ispF (JMY29_03980).
6. 2-C-Methyl-D-erythritol 2,4-cyclodiphosphate <=> 1-Hydroxy-2-methyl-2-butenyl 4-diphosphate. 2-C-Methyl-D-erythritol 2,4-cyclodiphosphate + 2 Reduced ferredoxin <=> 1-Hydroxy-2-methyl-2-butenyl 4-diphosphate + H2O + 2 Oxidized ferredoxin (R08689, EC 1.17.7.1). Catalysed by (E)-4-hydroxy-3-methylbut-2-enyl-diphosphate synthase: ispG (JMY29_07315). Alternatively: 1-Hydroxy-2-methyl-2-butenyl 4-diphosphate + H2O + Oxidized flavodoxin <=> 2-C-Methyl-D-erythritol 2,4-cyclodiphosphate + Reduced flavodoxin (R10859, EC 1.17.7.3). Catalysed by (E)-4-hydroxy-3-methylbut-2-enyl-diphosphate synthase: ispG.
7. 1-Hydroxy-2-methyl-2-butenyl 4-diphosphate <=> Isopentenyl diphosphate. Reaction R05884.
8. Isopentenyl diphosphate <=> Dimethylallyl diphosphate (R01123, EC 5.3.3.2). Catalysed by isopentenyl-diphosphate Delta-isomerase: idi (JMY29_01635).

Gluconeogenesis, oxaloacetate => fructose-6P (module M00003, complete in this genome):
1. Oxaloacetate <=> Phosphoenolpyruvate. GTP + Oxaloacetate <=> GDP + Phosphoenolpyruvate + CO2 (R00431, EC 4.1.1.32). Catalysed by phosphoenolpyruvate carboxykinase (GTP): JMY29_03700. Alternatively: ITP + Oxaloacetate <=> IDP + Phosphoenolpyruvate + CO2 (R00726, EC 4.1.1.32). Catalysed by phosphoenolpyruvate carboxykinase (GTP): JMY29_03700.
2. Phosphoenolpyruvate <=> 2-Phospho-D-glycerate. 2-Phospho-D-glycerate <=> Phosphoenolpyruvate + H2O (R00658, EC 4.2.1.11). Catalysed by enolase 1/2/3: eno (JMY29_05970).
3. 2-Phospho-D-glycerate <=> 3-Phospho-D-glycerate. Reaction R01518.
4. 3-Phospho-D-glycerate <=> 3-Phospho-D-glyceroyl phosphate. ATP + 3-Phospho-D-glycerate <=> ADP + 3-Phospho-D-glyceroyl phosphate (R01512, EC 2.7.2.3). Catalysed by phosphoglycerate kinase: JMY29_09860.
5. 3-Phospho-D-glyceroyl phosphate <=> D-Glyceraldehyde 3-phosphate. Reaction R01061 or R01063.
6. D-Glyceraldehyde 3-phosphate <=> Glycerone phosphate (R01015, EC 5.3.1.1). Catalysed by triosephosphate isomerase (TIM): tpiA (JMY29_09865).
7. Glycerone phosphate + D-Glyceraldehyde 3-phosphate <=> D-Fructose 1,6-bisphosphate. Reaction R01068.
8. D-Fructose 1,6-bisphosphate <=> D-Fructose 6-phosphate. D-Fructose 1,6-bisphosphate + H2O <=> D-Fructose 6-phosphate + Orthophosphate (R00762, EC 3.1.3.11). Catalysed by fructose-1,6-bisphosphatase II: glpX (JMY29_06195).

Pyrimidine deoxyribonucleotide biosynthesis, UDP => dTTP (module M00938, complete in this genome):
1. UDP <=> dUDP. Reaction R02018 (nrdE, nrdF), as in step 7 of module M00053.
2. dUDP <=> dUTP. Reaction R02331 (ndk), as in step 8 of module M00053.
3. dUTP <=> dUMP. dUTP + H2O <=> dUMP + Diphosphate (R02100, EC 3.6.1.23). Catalysed by dUTP diphosphatase: dut (JMY29_08445).
4. dUMP <=> dTMP. dUMP + 5,10-Methylenetetrahydrofolate <=> Dihydrofolate + dTMP (R02101, EC 2.1.1.45). Catalysed by thymidylate synthase: JMY29_14415.
5. dTMP <=> dTDP. ATP + dTMP <=> ADP + dTDP (R02094, EC 2.7.4.9). Catalysed by dTMP kinase: tmk (JMY29_03925), JMY29_16665.
6. dTDP <=> dTTP. ATP + dTDP <=> ADP + dTTP (R02093, EC 2.7.4.6). Catalysed by nucleoside-diphosphate kinase: ndk.

Shikimate pathway, phosphoenolpyruvate + erythrose-4P => chorismate (module M00022, complete in this genome):
1. Phosphoenolpyruvate + D-Erythrose 4-phosphate <=> 2-Dehydro-3-deoxy-D-arabino-heptonate 7-phosphate. Phosphoenolpyruvate + D-Erythrose 4-phosphate + H2O <=> 2-Dehydro-3-deoxy-D-arabino-heptonate 7-phosphate + Orthophosphate (R01826, EC 2.5.1.54). Catalysed by 3-deoxy-7-phosphoheptulonate synthase: JMY29_15750.
2. 2-Dehydro-3-deoxy-D-arabino-heptonate 7-phosphate <=> 3-Dehydroquinate. 2-Dehydro-3-deoxy-D-arabino-heptonate 7-phosphate <=> 3-Dehydroquinate + Orthophosphate (R03083, EC 4.2.3.4). Catalysed by 3-dehydroquinate synthase: aroB (JMY29_10810).
3. 3-Dehydroquinate <=> 3-Dehydroshikimate. 3-Dehydroquinate <=> 3-Dehydroshikimate + H2O (R03084, EC 4.2.1.10). Catalysed by 3-dehydroquinate dehydratase II: aroQ (JMY29_16065).
4. 3-Dehydroshikimate <=> Shikimate. Reaction R02413.
5. Shikimate <=> Shikimate 3-phosphate. Reaction R02412.
6. Shikimate 3-phosphate <=> 5-O-(1-Carboxyvinyl)-3-phosphoshikimate. Phosphoenolpyruvate + Shikimate 3-phosphate <=> Orthophosphate + 5-O-(1-Carboxyvinyl)-3-phosphoshikimate (R03460, EC 2.5.1.19). Catalysed by 3-phosphoshikimate 1-carboxyvinyltransferase: aroA (JMY29_12635).
7. 5-O-(1-Carboxyvinyl)-3-phosphoshikimate <=> Chorismate. 5-O-(1-Carboxyvinyl)-3-phosphoshikimate <=> Chorismate + Orthophosphate (R01714, EC 4.2.3.5). Catalysed by chorismate synthase: aroC (JMY29_10820).

Ornithine biosynthesis, glutamate => ornithine (module M00028, complete in this genome):
1. L-Glutamate <=> N-Acetyl-L-glutamate. Acetyl-CoA + L-Glutamate <=> CoA + N-Acetyl-L-glutamate (R00259, EC 2.3.1.1). Catalysed by glutamate N-acetyltransferase / amino-acid N-acetyltransferase: argJ (JMY29_07750).
2. N-Acetyl-L-glutamate <=> N-Acetyl-L-glutamate 5-phosphate. ATP + N-Acetyl-L-glutamate <=> ADP + N-Acetyl-L-glutamate 5-phosphate (R02649, EC 2.7.2.8). Catalysed by acetylglutamate kinase: argB (JMY29_07755).
3. N-Acetyl-L-glutamate 5-phosphate <=> N-Acetyl-L-glutamate 5-semialdehyde. N-Acetyl-L-glutamate 5-semialdehyde + Orthophosphate + NADP+ <=> N-Acetyl-L-glutamate 5-phosphate + NADPH + H+ (R03443, EC 1.2.1.38). Catalysed by N-acetyl-gamma-glutamyl-phosphate reductase: argC (JMY29_07745).
4. N-Acetyl-L-glutamate 5-semialdehyde <=> N-Acetylornithine. N-Acetylornithine + 2-Oxoglutarate <=> N-Acetyl-L-glutamate 5-semialdehyde + L-Glutamate (R02283, EC 2.6.1.11). Catalysed by acetylornithine/N-succinyldiaminopimelate aminotransferase: JMY29_07760.
5. N-Acetylornithine <=> L-Ornithine. N-Acetylornithine + L-Glutamate <=> L-Ornithine + N-Acetyl-L-glutamate (R02282, EC 2.3.1.35). Catalysed by glutamate N-acetyltransferase / amino-acid N-acetyltransferase: argJ.

Pyrimidine ribonucleotide biosynthesis, UMP => UDP/UTP,CDP/CTP (module M00052, complete in this genome):
1. UMP <=> UDP. ATP + UMP <=> ADP + UDP (R00158, EC 2.7.4.22). Catalysed by uridylate kinase: pyrH (JMY29_07110).
2. UDP <=> UTP. ATP + UDP <=> ADP + UTP (R00156, EC 2.7.4.6). Catalysed by nucleoside-diphosphate kinase: ndk.
3. UTP <=> CTP. ATP + UTP + Ammonia <=> ADP + Orthophosphate + CTP (R00571, EC 6.3.4.2). Catalysed by CTP synthase: JMY29_07860. Alternatively: ATP + UTP + L-Glutamine + H2O <=> ADP + Orthophosphate + CTP + L-Glutamate (R00573, EC 6.3.4.2). Catalysed by CTP synthase: JMY29_07860.
4. CTP <=> CDP. ATP + CDP <=> ADP + CTP (R00570, EC 2.7.4.6). Catalysed by nucleoside-diphosphate kinase: ndk.

Citrate cycle, second carbon oxidation, 2-oxoglutarate => oxaloacetate (module M00011, complete in this genome):
1. 2-Oxoglutarate + Enzyme N6-(lipoyl)lysine => [Dihydrolipoyllysine-residue succinyltransferase] S-succinyldihydrolipoyllysine. 2-Oxoglutarate + Thiamin diphosphate <=> 3-Carboxy-1-hydroxypropyl-ThPP + CO2 (R00621, EC 1.2.4.2). Catalysed by multifunctional 2-oxoglutarate metabolism enzyme: JMY29_12595. Then: 3-Carboxy-1-hydroxypropyl-ThPP + Enzyme N6-(lipoyl)lysine <=> [Dihydrolipoyllysine-residue succinyltransferase] S-succinyldihydrolipoyllysine + Thiamin diphosphate (R03316, EC 1.2.4.2). Catalysed by multifunctional 2-oxoglutarate metabolism enzyme: JMY29_12595. Alternatively: 2-Oxoglutarate + Enzyme N6-(lipoyl)lysine <=> [Dihydrolipoyllysine-residue succinyltransferase] S-succinyldihydrolipoyllysine + CO2 (R01700, EC 1.2.4.2). Catalysed by multifunctional 2-oxoglutarate metabolism enzyme: JMY29_12595.
2. [Dihydrolipoyllysine-residue succinyltransferase] S-succinyldihydrolipoyllysine => Succinyl-CoA + Enzyme N6-(dihydrolipoyl)lysine. Succinyl-CoA + Enzyme N6-(dihydrolipoyl)lysine <=> CoA + [Dihydrolipoyllysine-residue succinyltransferase] S-succinyldihydrolipoyllysine (R02570, EC 2.3.1.61). Catalysed by multifunctional 2-oxoglutarate metabolism enzyme: JMY29_12595.
3. Enzyme N6-(dihydrolipoyl)lysine <=> Enzyme N6-(lipoyl)lysine. Enzyme N6-(dihydrolipoyl)lysine + NAD+ <=> Enzyme N6-(lipoyl)lysine + NADH + H+ (R07618, EC 1.8.1.4). Catalysed by dihydrolipoyl dehydrogenase: lpdA (JMY29_08320).
4. Succinyl-CoA <=> Succinate. ATP + Succinate + CoA <=> ADP + Orthophosphate + Succinyl-CoA (R00405, EC 6.2.1.5). Catalysed by succinyl-CoA synthetase alpha subunit: sucD (JMY29_04830); succinyl-CoA synthetase beta subunit: sucC (JMY29_04825).
5. Succinate <=> Fumarate. Quinone + Succinate <=> Hydroquinone + Fumarate (R02164, EC 1.3.5.1). Catalysed by succinate dehydrogenase flavoprotein subunit: sdhA (JMY29_05880); succinate dehydrogenase iron-sulfur subunit: JMY29_05875; succinate dehydrogenase cytochrome b subunit: sdhC (JMY29_05890).
6. Fumarate <=> (S)-Malate. (S)-Malate <=> Fumarate + H2O (R01082, EC 4.2.1.2). Catalysed by fumarate hydratase, class II: JMY29_06180.
7. (S)-Malate <=> Oxaloacetate. (S)-Malate + Quinone <=> Oxaloacetate + Hydroquinone (R00361, EC 1.1.5.4). Catalysed by malate dehydrogenase (quinone): JMY29_12010.

Pentose phosphate pathway, oxidative phase, glucose-6P => ribulose-5P (module M00006, complete in this genome):
1. beta-D-Glucose 6-phosphate <=> D-Glucono-1,5-lactone 6-phosphate. beta-D-Glucose 6-phosphate + NADP+ <=> D-Glucono-1,5-lactone 6-phosphate + NADPH + H+ (R02736, EC 1.1.1.363, 1.1.1.49). Catalysed by glucose-6-phosphate 1-dehydrogenase: JMY29_11700. Alternatively: beta-D-Glucose 6-phosphate + NAD+ <=> D-Glucono-1,5-lactone 6-phosphate + NADH + H+ (R10907, EC 1.1.1.363). Catalysed by glucose-6-phosphate 1-dehydrogenase: JMY29_11700.
2. D-Glucono-1,5-lactone 6-phosphate <=> 6-Phospho-D-gluconate. D-Glucono-1,5-lactone 6-phosphate + H2O <=> 6-Phospho-D-gluconate (R02035, EC 3.1.1.31). Catalysed by 6-phosphogluconolactonase: pgl (JMY29_09880).
3. 6-Phospho-D-gluconate <=> D-Ribulose 5-phosphate. 6-Phospho-D-gluconate + NADP+ <=> D-Ribulose 5-phosphate + CO2 + NADPH + H+ (R01528, EC 1.1.1.44). Catalysed by 6-phosphogluconate dehydrogenase: gnd (JMY29_00015), gndA (JMY29_11500). Alternatively: 6-Phospho-D-gluconate + NAD+ <=> D-Ribulose 5-phosphate + CO2 + NADH + H+ (R10221, EC 1.1.1.343). Catalysed by 6-phosphogluconate dehydrogenase: gnd, gndA.

Coenzyme A biosynthesis, pantothenate => CoA (module M00120, complete in this genome):
1. Pantothenate <=> D-4'-Phosphopantothenate. ATP + Pantothenate <=> ADP + D-4'-Phosphopantothenate (R03018, EC 2.7.1.33). Catalysed by type I pantothenate kinase: coaA (JMY29_13950).
2. D-4'-Phosphopantothenate <=> (R)-4'-Phosphopantothenoyl-L-cysteine. CTP + D-4'-Phosphopantothenate + L-Cysteine <=> CMP + Diphosphate + (R)-4'-Phosphopantothenoyl-L-cysteine (R04231, EC 6.3.2.5). Catalysed by phosphopantothenoylcysteine decarboxylase / phosphopantothenate---cysteine ligase: coaBC (JMY29_10735).
3. (R)-4'-Phosphopantothenoyl-L-cysteine <=> Pantetheine 4'-phosphate. (R)-4'-Phosphopantothenoyl-L-cysteine <=> Pantetheine 4'-phosphate + CO2 (R03269, EC 4.1.1.36). Catalysed by phosphopantothenoylcysteine decarboxylase / phosphopantothenate---cysteine ligase: coaBC.
4. Pantetheine 4'-phosphate <=> Dephospho-CoA. ATP + Pantetheine 4'-phosphate <=> Diphosphate + Dephospho-CoA (R03035, EC 2.7.7.3). Catalysed by pantetheine-phosphate adenylyltransferase: coaD (JMY29_11775).
5. Dephospho-CoA <=> CoA. ATP + Dephospho-CoA <=> ADP + CoA (R00130, EC 2.7.1.24). Catalysed by dephospho-CoA kinase: coaE (JMY29_09765).

Nicotine degradation, pyridine pathway, nicotine => 2,6-dihydroxypyridine/succinate semialdehyde (module M00810, complete in this genome):
1. Nicotine <=> (S)-6-Hydroxynicotine. Nicotine + Acceptor + H2O <=> (S)-6-Hydroxynicotine + Reduced acceptor (R02860, EC 1.5.99.4). Catalysed by nicotine dehydrogenase subunit A: ndhM (JMY29_20705); nicotine dehydrogenase subunit B: JMY29_20700; nicotine dehydrogenase subunit C: ndhL (JMY29_20695).
2. (S)-6-Hydroxynicotine <=> 5-(6-Hydroxypyridin-3-yl)-1-methyl-3,4-dihydro-2H-pyrrol-1-ium. (S)-6-Hydroxynicotine + Oxygen <=> 5-(6-Hydroxypyridin-3-yl)-1-methyl-3,4-dihydro-2H-pyrrol-1-ium + Hydrogen peroxide (R13642). Catalysed by (S)-6-hydroxynicotine oxidase: 6-hlno (JMY29_20690).
3. New starting compound: (R)-Nicotine <=> (R)-6-Hydroxynicotine. (R)-Nicotine + Acceptor + H2O <=> (R)-6-Hydroxynicotine + Reduced acceptor (R07946, EC 1.5.99.4). Catalysed by nicotine dehydrogenase subunit A: ndhM; nicotine dehydrogenase subunit B: JMY29_20700; nicotine dehydrogenase subunit C: ndhL.
4. (R)-6-Hydroxynicotine <=> 5-(6-Hydroxypyridin-3-yl)-1-methyl-3,4-dihydro-2H-pyrrol-1-ium. Reaction R13644.
5. 5-(6-Hydroxypyridin-3-yl)-1-methyl-3,4-dihydro-2H-pyrrol-1-ium => 6-Hydroxypseudooxynicotine. 5-(6-Hydroxypyridin-3-yl)-1-methyl-3,4-dihydro-2H-pyrrol-1-ium + H2O <=> 6-Hydroxypseudooxynicotine (R13643). Non-enzymatic.
6. 6-Hydroxypseudooxynicotine <=> 2,6-Dihydroxypseudooxynicotine. 6-Hydroxypseudooxynicotine + Acceptor + H2O <=> 2,6-Dihydroxypseudooxynicotine + Reduced acceptor (R07514, EC 1.5.99.14). Catalysed by 6-hydroxypseudooxynicotine dehydrogenase subunit alpha: kdhM (JMY29_20670); 6-hydroxypseudooxynicotine dehydrogenase subunit beta: kdhS (JMY29_20675); 6-hydroxypseudooxynicotine dehydrogenase subunit gamma: kdhL (JMY29_20645).
7. 2,6-Dihydroxypseudooxynicotine <=> 2,6-Dihydroxypyridine + 4-Methylaminobutyrate. 2,6-Dihydroxypseudooxynicotine + H2O <=> 2,6-Dihydroxypyridine + 4-Methylaminobutyrate (R07515, EC 3.7.1.19). Catalysed by 2,6-dihydroxypseudooxynicotine hydrolase: pnh (JMY29_20650).
8. 4-Methylaminobutyrate <=> Succinate semialdehyde. 4-Methylaminobutyrate + Oxygen + H2O <=> Succinate semialdehyde + Methylamine + Hydrogen peroxide (R10101, EC 1.5.3.21). Catalysed by 4-methylaminobutanoate oxidase (methylamine-forming): mao (JMY29_20535).

Glycine cleavage system (module M00621, complete in this genome):
1. Glycine + Lipoylprotein <=> [Protein]-S8-aminomethyldihydrolipoyllysine + CO2 (R03425, EC 1.4.4.2). Catalysed by glycine cleavage system P protein (glycine dehydrogenase): gcvP (JMY29_04465), gcvP (JMY29_19215).
2. [Protein]-S8-aminomethyldihydrolipoyllysine + Tetrahydrofolate <=> Dihydrolipoylprotein + 5,10-Methylenetetrahydrofolate + Ammonia (R04125, EC 2.1.2.10). Catalysed by glycine cleavage system T protein (aminomethyltransferase): gcvT (JMY29_04470), gcvT (JMY29_19210).
